One subsystem of PlantCoreMetabolism v2.0.0 (corihart/Thesis_code), a genome-scale metabolic model of an organism or community that the file does not name: 18 reactions.

1. 3PGAREARR-RXN:Phosphoglycerate mutase, EC 5.4.2.1
   3-Phosphoglycerate <=> 2-PG  (plastid)

2. 2PGADEHYDRAT-RXN:Phosphopyruvate hydratase, EC 4.2.1.11
   2-PG <=> H2O + PHOSPHO-ENOL-PYRUVATE  (plastid)

3. PEPDEPHOS-RXN:Pyruvate kinase, EC 2.7.1.40
   0.9 H+ + PHOSPHO-ENOL-PYRUVATE + 0.2 aADP + 0.8 ADP => 0.1 aATP + Pyruvate + 0.9 ATP  (plastid)

4. PHOSGLYPHOS-RXN:Phosphoglycerate kinase, EC 2.7.2.3
   0.1 H+ + 0.1 aATP + 3-Phosphoglycerate + 0.9 ATP <=> 1,3-Bisphospho-D-glycerate + 0.2 aADP + 0.8 ADP  (plastid)

5. GAPOXNPHOSPHN-RXN:Glyceraldehyde 3-phosphate dehydrogenase (phosphorylating), EC 1.2.1.12
   NAD + Glyceraldehyde3-phosphate + Pi <=> 1,3-Bisphospho-D-glycerate + NADH + H+  (plastid)

6. 6PFRUCTPHOS-RXN:NIL, EC 2.7.1.11
   0.1 aATP + FRUCTOSE-6P + 0.9 ATP => 0.9 H+ + FRUCTOSE-16-DIPHOSPHATE + 0.8 ADP + 0.2 aADP  (plastid)

7. F16ALDOLASE-RXN:Fructose-bisphosphate aldolase, EC 4.1.2.13
   FRUCTOSE-16-DIPHOSPHATE <=> DIHYDROXY-ACETONE-PHOSPHATE + Glyceraldehyde3-phosphate  (plastid)

8. TRIOSEPISOMERIZATION-RXN:Triosephosphate isomerase, EC 5.3.1.1
   Glyceraldehyde3-phosphate <=> DIHYDROXY-ACETONE-PHOSPHATE  (plastid)

9. 2.7.1.90-RXN:Diphosphate--fructose-6-phosphate 1-phosphotransferase
   FRUCTOSE-6P + 0.65 PPi + 0.35 aPPI <=> 0.3 aPi + 1.05 H+ + FRUCTOSE-16-DIPHOSPHATE + 0.7 Pi  (cytoplasm)

10. F16ALDOLASE-RXN:Fructose-bisphosphate aldolase, EC 4.1.2.13
   FRUCTOSE-16-DIPHOSPHATE <=> Glyceraldehyde3-phosphate + DIHYDROXY-ACETONE-PHOSPHATE  (cytoplasm)

11. TRIOSEPISOMERIZATION-RXN:Triosephosphate isomerase, EC 5.3.1.1
   Glyceraldehyde3-phosphate <=> DIHYDROXY-ACETONE-PHOSPHATE  (cytoplasm)

12. GAPOXNPHOSPHN-RXN:Glyceraldehyde 3-phosphate dehydrogenase (phosphorylating), EC 1.2.1.12
   Glyceraldehyde3-phosphate + 0.3 aPi + 0.7 Pi + NAD <=> 1.3 H+ + 1,3-Bisphospho-D-glycerate + NADH  (cytoplasm)

13. PHOSGLYPHOS-RXN:Phosphoglycerate kinase, EC 2.7.2.3
   0.65 ATP + 0.35 aATP + 0.15 H+ + 3-Phosphoglycerate <=> 1,3-Bisphospho-D-glycerate + 0.5 ADP + 0.5 aADP  (cytoplasm)

14. PEPDEPHOS-RXN:Pyruvate kinase, EC 2.7.1.40
   0.85 H+ + 0.5 ADP + 0.5 aADP + PHOSPHO-ENOL-PYRUVATE => 0.35 aATP + Pyruvate + 0.65 ATP  (cytoplasm)

15. 6PFRUCTPHOS-RXN:NIL, EC 2.7.1.11
   0.35 aATP + FRUCTOSE-6P + 0.65 ATP => 0.85 H+ + FRUCTOSE-16-DIPHOSPHATE + 0.5 ADP + 0.5 aADP  (cytoplasm)

16. 1.2.1.9-RXN:Glyceraldehyde-3-phosphate dehydrogenase (NADP+)
   Glyceraldehyde3-phosphate + NADP + H2O => NADPH + 2 H+ + 3-Phosphoglycerate  (cytoplasm)

17. 3PGAREARR-RXN:Phosphoglycerate mutase, EC 5.4.2.1
   3-Phosphoglycerate <=> 2-PG  (cytoplasm)

18. 2PGADEHYDRAT-RXN:Phosphopyruvate hydratase, EC 4.2.1.11
   2-PG <=> H2O + PHOSPHO-ENOL-PYRUVATE  (cytoplasm)

Subsystem: glycolysisIV(plantcytosol)